One subsystem of AGORA2 Escherichia coli 2733950, a genome-scale metabolic model of Escherichia coli 2733950, version 2.01: 23 reactions and 38 genes.

1. Aminoacetone:Oxygen Oxidoreductase (Deaminating) (Flavin-Containing), EC 1.4.3.21, 1.4.3.4, 1.4.3.6
   ammonioacetone + H2O + O2 → Hydrogen peroxide + methylglyoxal + Ammonium  (cytosol)
   Genes: EC2733950_RS09395
   Rhea 28189; KEGG R02529; MetaNetX MNXR95149

2. O3-acetyl-L-serine:pyrazole 1-(2-amino-2-carboxyethyl)transferase
   O-Acetyl-L-serine + Pyrazole ⇌ Acetate + beta-Pyrazol-1-ylalanine + H+  (cytosol)
   Genes: WP_001505952.1

3. aspartate kinase, irreversible
   L-aspartate + ATP → 4-Phospho-L-aspartate + ADP  (cytosol)
   Genes: 1125635.3.4568.peg or 1125635.3.4643.peg or 1125635.3.5180.peg

4. aspartate-semialdehyde dehydrogenase, EC 1.2.1.11
   L-Aspartate 4-semialdehyde + NADP+ + phosphate ⇌ 4-Phospho-L-aspartate + H+ + NADPH  (cytosol)
   Genes: 1125635.3.4013_2.peg
   MetaNetX MNXR832

5. choline dehydrogenase, EC 1.1.1.-, 1.1.1.1
   Choline + NAD+ → betaine aldehyde + H+ + NADH  (cytosol)
   Genes: EC2733950_RS03405 or (EC2733950_RS03480 or EC2733950_RS09715 or EC2733950_RS24975 or EC2733950_RS21155 or WP_000855625.1 or EC2733950_RS08590)
   Rhea 33054; KEGG R08557; MetaNetX MNXR96697

6. betaine-aldehyde dehydrogenase, EC 1.2.1.8
   betaine aldehyde + H2O + NAD+ → glycine betaine + 2 H+ + NADH  (cytosol)
   Genes: EC2733950_RS03410
   Rhea 15308; KEGG R02565; MetaNetX MNXR96237

7. betaine-aldehyde dehydrogenase, EC 1.2.1.8
   betaine aldehyde + H2O + NADP+ → glycine betaine + 2 H+ + NADPH  (cytosol)
   Genes: EC2733950_RS03410
   Rhea 30070; KEGG R02566; MetaNetX MNXR96238

8. homoserine dehydrogenase (NADH), EC 1.1.1.3
   L-homoserine + NAD+ ⇌ L-Aspartate 4-semialdehyde + H+ + NADH  (cytosol)
   Genes: 1125635.3.4568_1.peg or 1125635.3.5180_1.peg
   MetaNetX MNXR3044

9. homoserine dehydrogenase (NADPH), EC 1.1.1.3
   L-homoserine + NADP+ ⇌ L-Aspartate 4-semialdehyde + H+ + NADPH  (cytosol)
   Genes: 1125635.3.4568.peg or 1125635.3.5180.peg
   MetaNetX MNXR3045

10. homoserine kinase, EC 2.7.1.39
   ATP + L-homoserine → ADP + H+ + O-phosphonato-L-homoserine(2-)  (cytosol)
   Genes: 1125635.3.5181_6.peg
   Rhea 13988; KEGG R01771; MetaNetX MNXR100737

11. Threonine Synthase, EC 4.2.3.1
   H2O + O-phosphonato-L-homoserine(2-) → phosphate + L-threonine  (cytosol)
   Genes: 1125635.3.5182.peg
   KEGG R01466; MetaNetX MNXR104846

12. Threonine aldolase
   L-threonine → Acetaldehyde + Glycine  (cytosol)
   Genes: 1125635.3.1294.peg

13. glycine-cleavage complex, EC 1.4.4.2
   Glycine + H+ + Lipoylprotein → S-Aminomethyldihydrolipoylprotein + CO2  (cytosol)
   Genes: EC2733950_RS17200
   MetaNetX MNXR55549

14. glycine cleavage complex, EC 2.1.2.10
   S-Aminomethyldihydrolipoylprotein + 5,6,7,8-Tetrahydrofolate → Dihydrolipolprotein + 5,10-Methylenetetrahydrofolate + Ammonium  (cytosol)
   Genes: (EC2733950_RS17205 and EC2733950_RS17210) or (WP_001028614.1 or WP_000173474.1 or EC2733950_RS15085)
   MetaNetX MNXR82977

15. glycine-cleavage complex, EC 1.8.1.4
   Dihydrolipolprotein + NAD+ → H+ + Lipoylprotein + NADH  (cytosol)
   Genes: EC2733950_RS02515 or (EC2733950_RS17205 and EC2733950_RS17200) or (unknown gene and EC2733950_RS17205 and unknown gene)
   MetaNetX MNXR2572

16. Glycine Hydroxymethyltransferase, Reversible, EC 2.1.2.1
   L-serine + 5,6,7,8-Tetrahydrofolate ⇌ Glycine + H2O + 5,10-Methylenetetrahydrofolate  (cytosol)
   Genes: 1125635.3.3040.peg
   Rhea 15484; KEGG R00945; MetaNetX MNXR100142

17. glycine C-acetyltransferase, EC 2.3.1.29
   Acetyl-CoA + Glycine ⇌ L-2-amino-3-oxobutanoic acid + CoA  (cytosol)
   Genes: 1125635.3.3606_5.peg or 1125635.3.4227_4.peg
   MetaNetX MNXR69171

18. L-threonine dehydrogenase, EC 1.1.1.103
   NAD+ + L-threonine → L-2-amino-3-oxobutanoic acid + H+ + NADH  (cytosol)
   Genes: 1125635.3.4226.peg
   MetaNetX MNXR69968

19. L-Threonine Deaminase, EC 4.3.1.19
   L-threonine → 2-Oxobutanoate + Ammonium  (cytosol)
   Genes: 1125635.3.3749_2.peg or 1125635.3.4389_3.peg
   KEGG R00996; MetaNetX MNXR104714

20. O-carbamoyl-L-serine ammonia-lyase (decarboxylating; pyruvate-forming)
   H2O + H+ + O-Carbamoyl-L-serine ⇌ CO2 + 2 Ammonium + Pyruvate  (cytosol)
   Genes: WP_000626410.1

21. Phosphoserine Transaminase, EC 2.6.1.52
   3-phosphonatooxypyruvate(3-) + L-glutamate → 2-Oxoglutarate + O-Phospho-L-serine  (cytosol)
   Genes: 1125635.3.1332_2.peg
   Rhea 14332; KEGG R04173; MetaNetX MNXR103225

22. Phosphoserine Phosphatase (L-Serine), EC 3.1.3.3
   H2O + O-Phospho-L-serine → phosphate + L-serine  (cytosol)
   Genes: 1125635.3.3049_6.peg or 1125635.3.5161_4.peg
   Rhea 21211; KEGG R00582; MetaNetX MNXR103260

23. d_Serine deaminase, EC 4.3.1.18
   D-serine → Ammonium + Pyruvate  (cytosol)
   Genes: EC2733950_RS14415 or WP_000426426.1
   MetaNetX MNXR84189

Genes: EC2733950_RS09395, WP_001505952.1, 1125635.3.4013_2.peg, 1125635.3.4568.peg, 1125635.3.4643.peg, 1125635.3.5180.peg, EC2733950_RS03410, EC2733950_RS03405, EC2733950_RS03480, EC2733950_RS09715, EC2733950_RS24975, EC2733950_RS21155, WP_000855625.1, EC2733950_RS08590, EC2733950_RS17200, EC2733950_RS17205, EC2733950_RS17210, WP_001028614.1, WP_000173474.1, EC2733950_RS15085, EC2733950_RS02515, 1125635.3.3040.peg, 1125635.3.3606_5.peg, 1125635.3.4227_4.peg, 1125635.3.4568_1.peg, 1125635.3.5180_1.peg, 1125635.3.5181_6.peg, WP_000626410.1, 1125635.3.1332_2.peg, 1125635.3.3049_6.peg, 1125635.3.5161_4.peg, EC2733950_RS14415, WP_000426426.1, 1125635.3.1294.peg, 1125635.3.4226.peg, 1125635.3.3749_2.peg, 1125635.3.4389_3.peg, 1125635.3.5182.peg

Subsystem: Glycine, serine, alanine, and threonine metabolism